GCA_900447045.1 (dienerlab/2026_strain_course): 4-hydroxymandelate degradation
Organism: an organism or community that the file does not name
3 reactions and 1 gene.

reaction | equation | compartment | EC | gene rule | PMID
rxn00957_c0: 4-hydroxybenzaldehyde:NAD+ oxidoreductase | H2O + NAD + p-Hydroxybenzaldehyde ⇌ 2 H+ + NADH + 4-Hydroxybenzoate | cytosol | 1.2.1.28 | UAWH01000005_1_106 | -
rxn00958_c0: 4-Hydroxybenzaldehyde:NADP+ oxidoreductase | H2O + NADP + p-Hydroxybenzaldehyde ⇌ 2 H+ + NADPH + 4-Hydroxybenzoate | cytosol | 1.2.1.96 | UAWH01000005_1_106 | -
rxn07482_c0: 3-hydroxybenzaldehyde:NAD+ oxidoreductase | H2O + NAD + 3-Hydroxybenzaldehyde ⇌ 2 H+ + NADH + 3-Hydroxybenzoate | cytosol | 1.2.1.28 | UAWH01000005_1_106 | -